Organism: Mus musculus
Category: Metabolic

Summary
A triglyceride (TG, triacylglycerol, TAG, or triacylglyceride) is an ester derived from glycerol and three fatty acids. Triglycerides are the main constituents of body fat in humans and other animals, as well as vegetable fat. They are also present in the blood to enable the bidirectional transference of adipose fat and blood glucose from the liver, and are a major component of human skin oils (Wikipedia). De novo biosynthesis of triglycerides is also known as the phosphatidic acid pathway, and it is mainly associated with the liver and adipose tissue. All membrane-localized enzymes are coloured dark green in the image. First, dihydroxyacetone phosphate (or glycerone phosphate) from glycolysis is used by the cytosolic enzyme glycerol-3-phosphate dehydrogenase [NAD(+)] to synthesize sn-glycerol 3-phosphate. Second, the mitochondrial outer membrane enzyme glycerol-3-phosphate acyltransferase esterifies an acyl-group to the sn-1 position of sn-glycerol 3-phosphate to form 1-acyl-sn-glycerol 3-phosphate (lysophosphatidic acid or LPA). The next three steps are localized to the endoplasmic reticulum membrane. The enzyme 1-acyl-sn-glycerol-3-phosphate acyltransferase converts LPA into phosphatidic acid (1,2-diacyl-sn-glycerol 3-phosphate) by esterifying an acyl-group to the sn-2 position of the glycerol backbone. Next, magnesium-dependent phosphatidate phosphatase catalyzes the conversion of phosphatidic acid into diacylglycerol. Last, the enzyme diacylglycerol O-acyltransferase synthesizes triacylglycerol from diacylglycerol and a fatty acyl-CoA.

Reactions and transport
1. NADH + Dihydroxyacetone phosphate + Hydrogen Ion => NAD + Glycerol 3-phosphate; catalysed by Glycerol-3-phosphate dehydrogenase [NAD(+)], cytoplasmic (Gpd1)
2. Myristoleoyl-CoA + Glycerol 3-phosphate => Coenzyme A + LPA(14:1(9Z)/0:0); catalysed by Glycerol-3-phosphate acyltransferase 1, mitochondrial (Gpam)
3. Transport: LPA(14:1(9Z)/0:0) [Mitochondrial Outer Membrane] => LPA(14:1(9Z)/0:0) [Endoplasmic Reticulum Membrane]
4. LPA(14:1(9Z)/0:0) + cis-Vaccenoyl-CoA => Coenzyme A + PA(14:1(9Z)/18:1(11Z)); catalysed by 1-acyl-sn-glycerol-3-phosphate acyltransferase beta (Agpat2)
5. Water + PA(14:1(9Z)/18:1(11Z)) => DG(14:1(9Z)/18:1(11Z)/0:0) + Phosphate; catalysed by Phosphatidate phosphatase LPIN1 (Lpin1)
6. DG(14:1(9Z)/18:1(11Z)/0:0) + Meadoyl-CoA => Coenzyme A + TG(14:1(9Z)/18:1(11Z)/20:3(5Z,8Z,11Z)); catalysed by Diacylglycerol O-acyltransferase 1 (Dgat1)

Linked pathways
Glycolysis via Dihydroxyacetone phosphate

Proteins
Diacylglycerol O-acyltransferase 1 (Dgat1, Q9Z2A7); Glycerol-3-phosphate acyltransferase 1, mitochondrial (Gpam, Q61586); Phosphatidate phosphatase LPIN1 (Lpin1, Q91ZP3); 1-acyl-sn-glycerol-3-phosphate acyltransferase beta (Agpat2, Q8K3K7); Glycerol-3-phosphate dehydrogenase [NAD(+)], cytoplasmic (Gpd1, P13707)

Metabolites
Coenzyme A; DG(14:1(9Z)/18:1(11Z)/0:0); Dihydroxyacetone phosphate; Glycerol 3-phosphate; Hydrogen Ion; LPA(14:1(9Z)/0:0); Meadoyl-CoA; Myristoleoyl-CoA; NAD; NADH; PA(14:1(9Z)/18:1(11Z)); Phosphate; TG(14:1(9Z)/18:1(11Z)/20:3(5Z,8Z,11Z)); Water; cis-Vaccenoyl-CoA

Pathway: De Novo Triacylglycerol Biosynthesis TG(14:1(9Z)/18:1(11Z)/20:3(5Z,8Z,11Z)) (SMP0064476, PW065486)